One subsystem of agita_genomic (mishakula-group/Dechloromonas_agitata_GSM), a genome-scale metabolic model of an organism or community that the file does not name: 7 reactions and 1 gene.

1. AMP:diphosphate phospho-D-ribosyltransferase, EC 2.4.2.8
   Adenine-c0 + PRPP-c0 → PPi-c0 + H+-c0 + AMP-c0  (cytosol)

2. Adenine aminohydrolase, EC 3.5.4.2
   H2O-c0 + H+-c0 + Adenine-c0 → NH3-c0 + HYXN-c0  (cytosol)
   Genes: NZ_KI912532_1_3040148_3041749

3. IMP:diphosphate phospho-D-ribosyltransferase, EC 2.4.2.8
   PRPP-c0 + HYXN-c0 → PPi-c0 + H+-c0 + IMP-c0  (cytosol)

4. 6-thioinosine 5'-monophosphate:diphosphate phospho-D-ribosyltransferase, EC 2.4.2.8
   PRPP-c0 + Mercaptopurine-c0 ⇌ PPi-c0 + 6-Thioinosine 5'-monophosphate-c0  (cytosol)

5. 6-thioguanosine monophosphate:diphosphate phospho-D-ribosyltransferase, EC 2.4.2.8
   PRPP-c0 + Thioguanine-c0 ⇌ PPi-c0 + 6-Thioguanosine monophosphate-c0  (cytosol)

6. GMP:diphosphate 5-phospho-alpha-D-ribosyltransferase, EC 2.4.2.8
   PRPP-c0 + Guanine-c0 → PPi-c0 + H+-c0 + GMP-c0  (cytosol)

7. XMP:pyrophosphate phosphoribosyltransferase, EC 2.4.2.8
   PRPP-c0 + XAN-c0 → PPi-c0 + H+-c0 + XMP-c0  (cytosol)

Subsystem: adenine salvage